One subsystem of iCH360red (marco-corrao/iCH360), a genome-scale metabolic model of Escherichia coli str. K-12 substr. MG1655: 3 reactions and 7 genes.
The model file names no subsystems; reactions are grouped by the subsystem or pathway that their identifiers have in BiGG, VMH, KEGG or MetaCyc, so a group may be only a fragment of its pathway.

reaction | equation | compartment | EC | gene rule | PMID
Acetyl-CoA carboxylase | Acetyl-CoA + ATP + Bicarbonate => ADP + H+ + Malonyl CoA + Phosphate | cytosol | 6.4.1.2 | accA and accD and accC and accB | -
Malonyl-CoA-ACP transacylase | Acyl carrier protein + Malonyl CoA <=> CoA + Malonyl-[acyl-carrier protein] | cytosol | 2.3.1.85, 2.3.1.86, 2.3.1.0, 2.3.1.39, 2.3.1.- | fabD and acpP | -
Beta-ketoacyl-ACP synthase (2) | Acetyl-CoA + H+ + Malonyl-[acyl-carrier protein] => Acetoacetyl-ACP + CO2 + CoA | cytosol | 2.3.1.180 | fabH | -

Genes: accA, accD, accC, accB, fabD, acpP, fabH

Subsystem: Membrane Lipid Metabolism